One subsystem of AGORA2 Bifidobacterium breve MCC 1094, a genome-scale metabolic model of Bifidobacterium breve MCC 1094, version 2.01: 17 reactions and 19 genes.

1. Deoxyribokinase, EC 2.7.1.15
   ATP + 2-deoxy-D-ribose → 2-deoxy-D-ribose 5-phosphate(2-) + ADP + H+  (cytosol)
   Genes: BBM1094_RS09270 or BBM1094_RS09670 or BBM1094_RS09625 or BBM1094_RS05800 or BBM1094_RS01135

2. Sedoheptulose 1,7-bisphosphate D-glyceraldehyde-3-phosphate-lyase, EC 4.1.2.13
   Sedoheptulose 1,7-bisphosphate ⇌ Dihydroxyacetone phosphate + D-Erythrose 4-phosphate  (cytosol)
   Genes: BBM1094_RS04725

3. Transaldolase, EC 2.2.1.2
   Glyceraldehyde 3-phosphate + Sedoheptulose 7-phosphate ⇌ D-Erythrose 4-phosphate + D-Fructose 6-phosphate  (cytosol)
   Genes: BBM1094_RS02115

4. Transketolase, EC 2.2.1.1
   D-Erythrose 4-phosphate + D-xylulose 5-phosphate(2-) ⇌ D-Fructose 6-phosphate + Glyceraldehyde 3-phosphate  (cytosol)
   Genes: BBM1094_RS02110

5. Transketolase, EC 2.2.1.1
   alpha-D-Ribose 5-phosphate + D-xylulose 5-phosphate(2-) ⇌ Glyceraldehyde 3-phosphate + Sedoheptulose 7-phosphate  (cytosol)
   Genes: BBM1094_RS02110

6. beta-D-Glucose-6-phosphateNADP+ 1-oxoreductase, EC 1.1.1.49
   beta-D-glucose 6-phosphate + NADP+ ⇌ 6-phospho-D-glucono-1,5-lactone + H+ + NADPH  (cytosol)
   Genes: BBM1094_RS05260

7. Glucose 6-Phosphate Dehydrogenase, EC 1.1.1.363, 1.1.1.49
   D-Glucose 6-phosphate + NADP+ ⇌ 6-phospho-D-glucono-1,5-lactone + H+ + NADPH  (cytosol)
   Genes: BBM1094_RS05260

8. 6-Phosphogluconolactonase, EC 3.1.1.31
   6-phospho-D-glucono-1,5-lactone + H2O → 6-Phospho-D-gluconate + H+  (cytosol)
   Genes: BBM1094_RS05250

9. Phosphogluconate Dehydrogenase, EC 1.1.1.351, 1.1.1.44
   6-Phospho-D-gluconate + NADP+ → CO2 + NADPH + D-ribulose 5-phosphate(2-)  (cytosol)
   Genes: BBM1094_RS05245

10. Ribulose 5-Phosphate 3-Epimerase, EC 5.1.3.1
   D-ribulose 5-phosphate(2-) ⇌ D-xylulose 5-phosphate(2-)  (cytosol)
   Genes: BBM1094_RS08280 or BBM1094_RS01635

11. D-Xylulose 5-phosphate D-glyceraldehyde-3-phosphate-lyase, EC 4.1.2.22
   phosphate + D-xylulose 5-phosphate(2-) → Acetyl phosphate + Glyceraldehyde 3-phosphate + H2O  (cytosol)
   Genes: BBM1094_RS03175

12. Ribose-5-Phosphate Isomerase, EC 5.3.1.6
   alpha-D-Ribose 5-phosphate ⇌ D-ribulose 5-phosphate(2-)  (cytosol)
   Genes: BBM1094_RS06650

13. phosphogluconate dehydrogenase, NAD-dependent
   6-Phospho-D-gluconate + NAD+ → CO2 + NADH + D-ribulose 5-phosphate(2-)  (cytosol)
   Genes: BBM1094_RS05245

14. Ribokinase, EC 2.7.1.15
   ATP + D-ribose → ADP + H+ + alpha-D-Ribose 5-phosphate  (cytosol)
   Genes: BBM1094_RS05800 or BBM1094_RS01135 or BBM1094_RS09625 or BBM1094_RS09270 or BBM1094_RS09670

15. Phosphoribosylpyrophosphate Synthetase, EC 2.7.6.1
   ATP + alpha-D-Ribose 5-phosphate ⇌ AMP + H+ + 5-Phospho-alpha-D-ribose 1-diphosphate  (cytosol)
   Genes: BBM1094_RS05350 or BBM1094_RS03190

16. Xylitol Dehydrogenase (D-Xyulose-Forming), EC 1.1.1.9
   NAD+ + xylitol ⇌ H+ + NADH + D-xylulose  (cytosol)
   Genes: BBM1094_RS01505

17. Xylulokinase, EC 2.7.1.17
   ATP + D-xylulose → ADP + H+ + D-xylulose 5-phosphate(2-)  (cytosol)
   Genes: BBM1094_RS00690

Subsystem: Pentose phosphate pathway